# Two-component system - Vibrio vulnificus CMCP6
KEGG pathway vvu02020
Organism: Vibrio vulnificus CMCP6 (Prokaryotes > Bacteria > other Gammaproteobacteria > Vibrio)
The steps and any description are KEGG's general ones. This genome's genes are matched to them by orthology.
Class: Environmental Information Processing > Signal transduction

Two-component signal transduction systems enable bacteria to sense, respond, and adapt to changes in their environment or in their intracellular state. Each two-component system consists of a sensor protein-histidine kinase (HK) and a response regulator (RR). In the prototypical two-component pathway, the sensor HK phosphorylates its own conserved His residue in response to a signal(s) in the environment. Subsequently, the phosphoryl group of HK is transferred onto a specific Asp residue on the RR. The activated RR can then effect changes in cellular physiology, often by regulating gene expression. Two-component pathways thus often enable cells to sense and respond to stimuli by inducing changes in transcription.

## Interactions and regulation (reference wiring, genes placed by orthology)
  Key: -> activation, -| inhibition, => induced expression, =| repressed expression, --- binding, -+- dissociation, ..> indirect effect, -/- lost interaction, ... state change.
  Orthophosphate is linked to phoR (relation type not given)
  phoR -> phoB (phosphorylation)
  phoB => VV1_2018 [ALP]
  Nitrate/Nitrite is linked to VV2_0719 [narQ] (relation type not given)
  VV2_0719 [narQ] -> VV2_0718 [narP]; VV1_2241 [narL] (phosphorylation)
  VV1_2241 [narL] =| frdA; VV1_1268 [frdB]; VV1_1267 [frdC]; VV1_1266 [frdD]
  Potassium cation is linked to VV1_0857 [envZ] (relation type not given)
  VV1_0857 [envZ] -> VV1_0858 [ompR] (phosphorylation)
  D-Glucose 6-phosphate is linked to VV2_0513 [uhpC]/VV2_0207 [uhpC] (relation type not given)
  VV2_0513 [uhpC]/VV2_0207 [uhpC] -> VV2_0512 [uhpB]
  VV2_0512 [uhpB] -> VV2_0511 [uhpA] (phosphorylation)
  VV2_0511 [uhpA] => VV2_0510 [uhpT]
  VV2_1413 [rstB]/VV1_2008 [rstB] -> VV2_1414 [rstA] (phosphorylation)
  VV1_1253 [cpxA] -> VV1_1254 [cpxR] (phosphorylation)
  VV1_1254 [cpxR] => VV1_0603 [degP]
  csrA => VV1_1573 [barA]
  VV1_1573 [barA] -> VV1_3054 [uvrY] (phosphorylation)
  Copper is linked to VV2_0992 [cusS] (relation type not given)
  VV2_0992 [cusS] -> VV2_0991 [cusR] (phosphorylation)
  VV2_0991 [cusR] => VV2_0851 [cusB]; VV2_0852 [cusA]
  Trimethylamine N-oxide is linked to torS (relation type not given)
  torS -> VV1_2140 [torR] (phosphorylation)
  VV1_2140 [torR] => torC; torA; VV1_2139 [torD]
  L-Noradrenaline/L-Adrenaline -> VV2_1277 [qseC]
  VV2_1277 [qseC] -> VV2_1278 [qseB] (phosphorylation)
  VV2_1278 [qseB] => VV1_0213 [fliC] group (VV1_0213 [fliC], VV1_1923 [fliC], VV1_1924 [fliC], VV1_1926 [fliC], VV1_0214 [fliC], VV1_0215 [fliC]); VV1_1952 [fliA]; VV1_0312 [motA]
  Ubiquinone/Menaquinone/2-Demethylmenaquinone -| VV1_0550 [arcB]
  VV1_0550 [arcB] -> VV1_0548 [arcA] (phosphorylation)
  glnD -> VV1_1879 [glnB]
  VV1_1879 [glnB] -> VV1_0891 [glnL]
  VV1_0891 [glnL] -> ntrC (phosphorylation)
  ntrC => glnA
  Nitrogen is linked to VV1_0891 [glnL] (relation type not given)
  VV2_0208 [pgtC] -> VV2_0209 [pgtB]
  VV2_0209 [pgtB] -> VV2_0210 [pgtA] (phosphorylation)
  Succinate/(S)-Malate/L-Aspartate is linked to VV1_0025 [dctB]/VV2_1123 [dctB] (relation type not given)
  VV1_0025 [dctB]/VV2_1123 [dctB] -> VV1_0026 [dctD] (phosphorylation)
  rpoN => VV1_1626 [pilA]
  L-Noradrenaline/L-Adrenaline is linked to VV2_1277 [qseC] (relation type not given)
  the complex of VV2_1168 [cheA]/VV1_1955 [cheA] + VV2_0372 [aer] group (VV2_0372 [aer], VV2_0557 [aer], VV2_0072 [aer], VV2_1165 [mcp], VV2_0528 [mcp], VV2_1160 [mcp], VV1_2244 [mcp], VV2_0477 [mcp], VV1_2255 [mcp], VV2_1624 [mcp], VV1_2747 [mcp], VV1_2567 [mcp], VV1_2096 [mcp], VV1_2066 [mcp], VV2_1042 [mcp], VV2_1555 [mcp], VV1_0615 [mcp], VV2_1623 [mcp], VV2_0402 [mcp], VV2_0825 [mcp], VV2_0224 [mcp], VV2_1567 [mcp], VV2_0042 [mcp], VV1_2199 [mcp], VV2_1253 [mcp], VV2_0401 [mcp], VV2_1262 [mcp], VV1_2723 [mcp], VV1_0826 [mcp], VV1_1230 [mcp], VV1_0186 [mcp], VV2_1195 [mcp], VV1_2868 [mcp], VV2_0335 [mcp], VV1_0040 [mcp], VV1_1774 [mcp], VV1_1511 [mcp], VV1_2107 [mcp], VV1_2712 [mcp], VV1_3142 [mcp], VV2_0356 [mcp], VV2_1523 [mcp]) + VV1_1959 [cheW] group (VV1_1959 [cheW], VV2_1166 [cheW], VV2_1167 [cheW], VV1_1958 [cheW]) -> VV2_1169 [cheY]/VV1_1953 [cheY]/VV1_2276 [cheY]; VV1_1956 [cheB]/VV2_0378 [cheB]/VV2_1161 [cheB]; VV1_2990 [cheV] group (VV1_2990 [cheV], VV2_0068 [cheV], VV2_1619 [cheV], VV1_0228 [cheV]) (phosphorylation)
  VV1_1956 [cheB]/VV2_0378 [cheB]/VV2_1161 [cheB] -| VV2_0372 [aer] group (demethylation)
  VV1_0227 [cheR]/VV2_0377 [cheR]/VV2_1163 [cheR] -> VV2_0372 [aer] group (methylation)
  AI-2 is linked to VV2_0753 [luxP] (relation type not given)
  the complex of VV2_0752 [luxQ] + VV2_0753 [luxP] -> VV1_3090 [luxU] (phosphorylation)
  VV1_3090 [luxU] -> VV1_3091 [luxO] (phosphorylation)
  VV1_1931 [flrA] => VV1_1932 [flrB]
  VV1_1932 [flrB] -> VV1_1933 [flrC] (phosphorylation)
  rpoN => VV1_1932 [flrB]
  VV2_1158 [hsbR] -| VV2_1159 [hsbA] (phosphorylation)
  VV2_1159 [hsbA] -| VV1_0230 [flgM]
  VV1_0230 [flgM] -| VV1_1952 [fliA]

## Genes
  phoR (VV1_0467): phosphate regulon sensor kinase PhoR [K07636; EC 2.7.13.3]
  phoB (VV1_0468): phosphate regulon transcriptional regulatory protein PhoB [K07657]
  VV1_2018: Alkaline phosphatase [K01077; EC 3.1.3.1]
  VV2_0143: ABC-type phosphate transport system, periplasmic component [K02040]
  VV2_1556: Phosphate ABC transporter, periplasmic phosphate-binding protein pstS [K02040]
  VV1_0466: Phosphate ABC transporter, periplasmic phosphate-binding protein pstS [K02040]
  VV1_0834: Permease of the drug/metabolite transporter (DMT) superfamily [K07790]
  VV1_0857: Osmolarity sensory histidine kinase EnvZ [K07638; EC 2.7.13.3]
  VV1_0858: Two-component system response regulator OmpR [K07659]
  VV1_1253: Copper sensory histidine kinase CpxA [K07640; EC 2.7.13.3]
  VV1_1254: Copper-sensing two-component system response regulator CpxR [K07662]
  VV2_1413: Signal transduction histidine kinase [K07639; EC 2.7.13.3]
  VV1_2008: Sensor histidine kinase [K07639; EC 2.7.13.3]
  VV2_1414: Response regulator [K07661]
  VV1_0603: Outer membrane stress sensor protease DegQ [K04771; EC 3.4.21.107]
  VV2_0992: Signal transduction histidine kinase [K07644; EC 2.7.13.3]
  VV2_0991: Response regulator [K07665]
  VV2_0851: Probable Co/Zn/Cd efflux system membrane fusion protein [K07798]
  VV2_0852: Cobalt-zinc-cadmium resistance protein czcA; Cation efflux system protein cusA [K07787]
  VV2_1277: Signal transduction histidine kinase [K07645; EC 2.7.13.3]
  VV2_1278: DNA-binding response regulator [K07666]
  VV1_0213: Flagellin protein flaE [K02406]
  VV1_1923: Flagellin protein flaF [K02406]
  VV1_1924: Flagellin protein flaD [K02406]
  VV1_1926: Flagellin protein flaA [K02406]
  VV1_0214: Flagellin protein flaD [K02406]
  VV1_0215: Flagellin protein flaC [K02406]
  VV1_1952: RNA polymerase sigma factor for flagellar operon [K02405]
  VV1_0312: Flagellar motor rotation protein motA [K02556]
  torS (VV2_0125): TMAO reductase sytem sensor TorS [K07647; EC 2.7.13.3]
  VV1_2140: TorCAD operon transcriptional regulatory protein torR [K07772]
  torC (VV1_2896): trimethylamine-N-oxide reductase c-type cytochrome TorC [K03532]
  torA (VV1_2895): trimethylamine-N-oxide reductase TorA [K07811; EC 1.7.2.3]
  VV1_2139: Chaperone protein torD [K03533]
  VV1_0550: Aerobic respiration control sensor protein arcB [K07648; EC 2.7.13.3]
  VV1_0548: Aerobic respiration control protein arcA [K07773]
  VV1_2739: putative tricarboxylic transport TctA [K07793]
  VV1_2737: putative tricarboxylic transport TctB [K07794]
  VV1_2735: Putative tricarboxylic transport TctC [K07795]
  VV2_0561: Heme A synthase, cytochrome oxidase biogenesis protein Cox15-CtaA [K02259; EC 1.17.99.9]
  dnaA (VV1_0999): chromosomal replication initiator protein DnaA [K02313]
  VV2_0104: Response regulator of citrate/malate metabolism [K07702]
  VV2_0358: C4-dicarboxylate like transporter [K07792]
  VV1_2801: NAD-dependent malic enzyme [K00027; EC 1.1.1.38]
  VV1_2241: Transcriptional regulator [K07684]
  VV2_0719: Nitrate/nitrite sensor protein [K07674; EC 2.7.13.3]
  VV2_0718: Nitrate/nitrite response regulator protein [K07685]
  frdA (VV1_1269): fumarate reductase, flavoprotein subunit [K00244; EC 1.3.5.1]
  VV1_1268: Succinate dehydrogenase iron-sulfur protein [K00245; EC 1.3.5.1]
  VV1_1267: Fumarate reductase subunit C [K00246]
  VV1_1266: Fumarate reductase subunit D [K00247]
  VV2_0513: Hexose phosphate uptake regulatory protein UhpC [K07783]
  VV2_0207: Sugar phosphate permease [K07783]
  VV2_0512: Sensor histidine protein kinase UhpB, glucose-6-phosphate specific [K07675; EC 2.7.13.3]
  VV2_0511: Transcriptional regulatory protein UhpA [K07686]
  VV2_0510: Hexose phosphate transport protein [K07784]
  VV1_1573: BarA sensory histidine kinase (= VarS = GacS) [K07678; EC 2.7.13.3]
  VV1_3054: BarA-associated response regulator UvrY (= GacA = SirA) [K07689]
  csrA (VV1_1595): carbon storage regulator [K03563]
  VV2_0137: Sensory box sensor histidine kinase/response regulator VieS [K07679; EC 2.7.13.3]
  VV2_1508: Putative two-component response regulator [K07688]
  VV1_1745: Flp pilus assembly protein [K02651]
  VV2_0084: Flp pilus assembly protein, pilin Flp [K02651]
  VV1_3224: hypothetical protein [K02651]
  cpaB (VV1_1748): Flp pilus assembly protein CpaB [K02279]
  cpaB (VV1_2330): Flp pilus assembly protein CpaB [K02279]
  VV2_0085: Flp pilus assembly protein RcpC/CpaB [K02279]
  VV1_1749: Type II/IV secretion system secretin RcpA/CpaC, associated with Flp pilus assembly [K02280]
  VV1_2331: Flp pilus assembly protein, secretin CpaC [K02280]
  VV2_0086: Type II/IV secretion system secretin RcpA/CpaC, associated with Flp pilus assembly [K02280]
  VV1_1754: Type II/IV secretion system ATPase TadZ/CpaE, associated with Flp pilus assembly [K02282]
  VV1_2333: Pilus assembly protein CpaE-like protein [K02282]
  VV2_0088: Type II/IV secretion system ATPase TadZ/CpaE, associated with Flp pilus assembly [K02282]
  VV1_1755: Type II/IV secretion system ATP hydrolase TadA/VirB11/CpaF, TadA subfamily [K02283; EC 7.4.2.8]
  VV2_0089: Type II/IV secretion system ATP hydrolase TadA/VirB11/CpaF, TadA subfamily [K02283; EC 7.4.2.8]
  VV1_2334: Type II/IV secretion system ATP hydrolase TadA/VirB11/CpaF, TadA subfamily [K02283; EC 7.4.2.8]
  VV2_0090: Flp pilus assembly protein TadB [K12510]
  VV1_1756: Flp pilus assembly protein TadB [K12510]
  VV1_2335: Flp pilus assembly protein TadB [K12510]
  VV2_0091: Type II/IV secretion system protein TadC, associated with Flp pilus assembly [K12511]
  VV1_2336: Type II/IV secretion system protein TadC, associated with Flp pilus assembly [K12511]
  VV1_1757: Flp pilus assembly protein TadC [K12511]
  glnD (VV1_1857): protein-P-II uridylyltransferase [K00990; EC 2.7.7.59]
  VV1_1879: Nitrogen regulatory protein P-II [K04751]
  VV1_0891: Nitrogen regulation protein NR(II) [K07708; EC 2.7.13.3]
  ntrC (VV1_0892): nitrogen regulation protein NR(I) [K07712]
  glnA (VV1_0889): glutamine synthetase, type I [K01915; EC 6.3.1.2]
  VV2_0741: 3-ketoacyl-CoA thiolase [K00626; EC 2.3.1.9]
  VV2_0494: 3-ketoacyl-CoA thiolase (isoleucine degradation) [K00626; EC 2.3.1.9]
  VV2_0208: Phosphoglycerate transport regulatory protein PgtC [K08478]
  VV2_0209: Phosphoglycerate transport regulatory protein PgtB [K08475; EC 2.7.13.3]
  VV2_0210: Phosphoglycerate transport system transcriptional regulatory protein PgtA [K08476]
  VV1_0025: Signal transduction histidine kinase regulating C4-dicarboxylate transport system [K10125; EC 2.7.13.3]
  VV2_1123: Signal transduction histidine kinase [K10125; EC 2.7.13.3]
  VV1_0026: C4-dicarboxylate transport transcriptional regulatory protein [K10126]
  rpoN (VV1_0692): RNA polymerase sigma-54 factor [K03092]
  VV1_1626: Type IV pilin PilA [K02650]
  VV1_0227: Chemotaxis protein methyltransferase CheR [K00575; EC 2.1.1.80]
  VV2_0377: Methylase of chemotaxis methyl-accepting protein [K00575; EC 2.1.1.80]
  VV2_1163: Chemotaxis protein methyltransferase CheR [K00575; EC 2.1.1.80]
  VV2_1165: Methyl-accepting chemotaxis protein III (mcp-III) (ribose and galactose chemoreceptor protein) [K03406]
  VV2_0528: Methyl-accepting chemotaxis protein [K03406]
  VV2_1160: Methyl-accepting chemotaxis protein [K03406]
  VV1_2244: Methyl-accepting chemotaxis protein [K03406]
  VV2_0477: Methyl-accepting chemotaxis protein [K03406]
  VV1_2255: Methyl-accepting chemotaxis protein [K03406]
  VV2_1624: Methyl-accepting chemotaxis protein [K03406]
  VV1_2747: Methyl-accepting chemotaxis protein II (mcp-II) (aspartate chemoreceptor protein) [K03406]
  VV1_2567: Methyl-accepting chemotaxis protein [K03406]
  VV1_2096: Methyl-accepting chemotaxis protein [K03406]
  VV1_2066: Methyl-accepting chemotaxis protein [K03406]
  VV2_1042: Methyl-accepting chemotaxis protein [K03406]
  VV2_1555: Methyl-accepting chemotaxis protein [K03406]
  VV1_0615: Methyl-accepting chemotaxis protein [K03406]
  VV2_1623: Methyl-accepting chemotaxis protein [K03406]
  VV2_0402: Methyl-accepting chemotaxis protein [K03406]
  VV2_0825: Methyl-accepting chemotaxis protein [K03406]
  VV2_0224: Methyl-accepting chemotaxis protein [K03406]
  VV2_1567: Methyl-accepting chemotaxis protein [K03406]
  VV2_0042: Methyl-accepting chemotaxis protein [K03406]
  VV1_2199: Methyl-accepting chemotaxis protein [K03406]
  VV2_1253: Methyl-accepting chemotaxis protein [K03406]
  VV2_0401: Methyl-accepting chemotaxis protein [K03406]
  VV2_1262: Methyl-accepting chemotaxis protein [K03406]
  VV1_2723: Methyl-accepting chemotaxis protein [K03406]
  VV1_0826: Methyl-accepting chemotaxis protein [K03406]
  VV1_1230: Methyl-accepting chemotaxis protein [K03406]
  VV1_0186: Methyl-accepting chemotaxis protein [K03406]
  VV2_1195: Methyl-accepting chemotaxis protein [K03406]
  VV1_2868: Methyl-accepting chemotaxis protein [K03406]
  VV2_0335: Methyl-accepting chemotaxis protein [K03406]
  VV1_0040: Methyl-accepting chemotaxis protein [K03406]
  VV1_1774: Methyl-accepting chemotaxis protein [K03406]
  VV1_1511: N-acetylglucosamine regulated methyl-accepting chemotaxis protein [K03406]
  VV1_2107: Methyl-accepting chemotaxis protein [K03406]
  VV1_2712: Methyl-accepting chemotaxis protein [K03406]
  VV1_3142: Methyl-accepting chemotaxis protein [K03406]
  VV2_0356: Methyl-accepting chemotaxis protein [K03406]
  VV2_1523: Methyl-accepting chemotaxis protein [K03406]
  VV2_0372: Methyl-accepting chemotaxis protein [K03776]
  VV2_0557: Methyl-accepting chemotaxis protein [K03776]
  VV2_0072: Aerotaxis sensor receptor protein [K03776]
  VV1_1959: Positive regulator of CheA protein activity (CheW) [K03408]
  VV2_1166: Positive regulator of CheA protein activity (CheW) [K03408]
  VV2_1167: Positive regulator of CheA protein activity (CheW) [K03408]
  VV1_1958: CheW domain protein [K03408]
  VV2_1168: Chemotaxis protein CheA [K03407; EC 2.7.13.3]
  VV1_1955: Chemotaxis protein CheA [K03407; EC 2.7.13.3]
  VV2_1169: Chemotaxis regulator - transmits chemoreceptor signals to flagelllar motor components CheY [K03413]
  VV1_1953: Chemotaxis regulator - transmits chemoreceptor signals to flagelllar motor components CheY [K03413]
  VV1_2276: Putative chemotaxis protein CheY [K03413]
  VV1_1956: Chemotaxis response regulator protein-glutamate methylesterase CheB [K03412; EC 3.1.1.61, 3.5.1.44]
  VV2_0378: hypothetical protein [K03412; EC 3.1.1.61, 3.5.1.44]
  VV2_1161: Chemotaxis response regulator protein-glutamate methylesterase CheB [K03412; EC 3.1.1.61, 3.5.1.44]
  VV1_2990: Chemotaxis protein CheV [K03415]
  VV2_0068: FOG: CheY-like receiver [K03415]
  VV2_1619: Chemotaxis protein CheV [K03415]
  VV1_0228: Chemotaxis protein CheV [K03415]
  VV2_0753: Autoinducer 2-binding periplasmic protein luxP precursor [K10910]
  VV2_0752: Autoinducer 2 sensor kinase/phosphatase luxQ [K10909; EC 2.7.13.3, 3.1.3.-]
  VV1_3090: Phosphorelay protein luxU [K10911]
  VV1_3091: Nitrogen regulation protein NR(I) [K10912]
  VV1_1634: Quorum-sensing regulator of virulence HapR [K10913]
  VV1_0030: TRAP-type C4-dicarboxylate transport system, periplasmic component [K11688]
  VV1_0029: TRAP-type C4-dicarboxylate transport system, small permease component [K11689]
  VV1_0028: TRAP-type C4-dicarboxylate transport system, large permease component [K11690]
  VV1_1931: Flagellar regulatory protein fleQ [K10941]
  VV1_1932: Flagellar sensor histidine kinase fleS [K10942; EC 2.7.13.3]
  VV1_1933: Flagellar regulatory protein fleQ [K10943]
  VV1_1318: Cyclic AMP receptor protein [K10914]
  VV1_1517: Glutaminase [K01425; EC 3.5.1.2]
  petA (VV1_0597): ubiquinol-cytochrome c reductase, iron-sulfur subunit [K00411; EC 7.1.1.8]
  VV1_0596: Ubiquinol--cytochrome c reductase, cytochrome B subunit [K00412]
  VV1_0595: ubiquinol cytochrome C oxidoreductase, cytochrome C1 subunit [K00413]
  ccoN (VV1_2620): cytochrome c oxidase, cbb3-type, subunit I [K00404; EC 7.1.1.9]
  ccoO (VV1_2619): cytochrome c oxidase, cbb3-type, subunit II [K00405]
  VV1_2618: Cytochrome c oxidase subunit CcoQ [K00407]
  ccoP (VV1_2617): cytochrome c oxidase, cbb3-type, subunit III [K00406]
  VV1_2162: Cytochrome d ubiquinol oxidase subunit I [K00425; EC 7.1.1.7]
  cydB (VV1_2163): cytochrome d ubiquinol oxidase, subunit II [K00426; EC 7.1.1.7]
  VV1_2164: cyd operon protein YbgT [K00424; EC 7.1.1.7]
  VV2_0482: RTX toxin transporter [K12530]
  VV2_0483: RTX toxin transporter [K12532]
  VV2_0484: RTX toxin transporter [K12531]
  VV1_0612: Type I secretion outer membrane protein, TolC precursor [K12340]
  VV1_0786: Polysaccharide export lipoprotein wza [K01991]
  VV1_0783: Low molecular weight protein-tyrosine-phosphatase wzb [K25307; EC 3.1.3.48]
  VV1_3021: Low molecular weight protein tyrosine phosphatase [K25307; EC 3.1.3.48]
  VV1_0781: Tyrosine-protein kinase wzc [K16692; EC 2.7.10.3]
  VV1_0780: UDP-N-acetylglucosamine 2-epimerase [K01791; EC 5.1.3.14]
  VV1_0779: UDP-N-acetyl-D-mannosaminuronate dehydrogenase [K02472; EC 1.1.1.336]
  VV2_1158: Serine phosphatase RsbU, regulator of sigma subunit [K20977]
  VV2_1159: Anti-anti-sigma regulatory factor [K20978]
  VV1_0230: Negative regulator of flagellin synthesis flgM [K02398]
